A KEGG organism pathway
Organism: Klebsiella michiganensis KCTC 1686 (Prokaryotes > Bacteria > Enterobacteria > Klebsiella)
Genes are placed on KEGG's reference pathway by orthology. The organism may not use every step.

Reactions:
- L-Glutamate => L-Glutamyl 5-phosphate. ATP + L-Glutamate <=> ADP + L-Glutamyl 5-phosphate (R00239, EC 2.7.2.11). Catalysed by glutamate 5-kinase: KOX_12060.
- L-Glutamyl 5-phosphate => L-Glutamate 5-semialdehyde. L-Glutamate 5-semialdehyde + Orthophosphate + NADP+ <=> L-Glutamyl 5-phosphate + NADPH + H+ (R03313, EC 1.2.1.41). Catalysed by glutamate-5-semialdehyde dehydrogenase: proA (KOX_12055).

Name of this pathway: Carbapenem biosynthesis - Klebsiella michiganensis KCTC 1686
KEGG pathway kox00332
Class: Metabolism > Biosynthesis of other secondary metabolites
